Homo sapiens (SystemsBioinformatics/ecmtool): Pyruvate Metabolism
Organism: Homo sapiens
4 reactions and 3 genes.

reaction | equation | compartment | EC | gene rule | PMID
Malic enzyme (NADP) | L-Malate + Nicotinamide adenine dinucleotide phosphate -> CO2 + Nicotinamide adenine dinucleotide phosphate - reduced + Pyruvate | cytosol | 1.1.1.40 | ME1 | -
Methylglyoxal synthase | Dihydroxyacetone phosphate -> Methylglyoxal + Phosphate | cytosol | 4.2.3.3 | - | -
Lactoylglutathione lyase | Reduced glutathione + Methylglyoxal -> (R)-S-Lactoylglutathione | cytosol | 4.4.1.5 | GLO1 | -
Hydroxyacylglutathione hydrolase | H2O + (R)-S-Lactoylglutathione -> Reduced glutathione + H+ + D-Lactate | cytosol | 3.1.2.6 | HAGH | -